Pathway: Propanoate metabolism - Methanosarcina barkeri Wiesmoor
KEGG pathway mbw00640
Organism: Methanosarcina barkeri Wiesmoor (Prokaryotes > Archaea > Methanobacteriota > Methanosarcina)
The steps and any description are KEGG's general ones. This genome's genes are matched to them by orthology.
Class: Metabolism > Carbohydrate metabolism

Reactions:
* (Z)-But-2-ene-1,2,3-tricarboxylate <=> (2S,3R)-3-Hydroxybutane-1,2,3-tricarboxylate. (2S,3R)-3-Hydroxybutane-1,2,3-tricarboxylate <=> (Z)-But-2-ene-1,2,3-tricarboxylate + H2O (R04425, EC 4.2.1.99). Catalysed by aconitate hydratase A / 2-methylisocitrate dehydratase: MSBRW_0287.
* Propanoyl-CoA <=> Propionyladenylate. Propionyladenylate + CoA <=> AMP + Propanoyl-CoA (R00926, EC 6.2.1.1). Catalysed by acetyl-CoA synthetase: MSBRW_2569.
* Propionyladenylate <=> Propanoate. ATP + Propanoate <=> Diphosphate + Propionyladenylate (R01354, EC 6.2.1.1). Catalysed by acetyl-CoA synthetase: MSBRW_2569.
* Propanoyl-CoA => 2-Oxobutanoate. 2 Oxidized ferredoxin + 2-Oxobutanoate + CoA <=> 2 Reduced ferredoxin + Propanoyl-CoA + CO2 + 2 H+ (R01199, EC 1.2.7.1). Catalysed by pyruvate ferredoxin oxidoreductase alpha subunit: MSBRW_3719; pyruvate ferredoxin oxidoreductase beta subunit: MSBRW_1556, MSBRW_3720; pyruvate ferredoxin oxidoreductase delta subunit: MSBRW_3718; pyruvate ferredoxin oxidoreductase gamma subunit: MSBRW_3717.
* Propanoyl phosphate <=> Propanoyl-CoA. Propanoyl-CoA + Orthophosphate <=> Propanoyl phosphate + CoA (R00921, EC 2.3.1.8). Catalysed by phosphate acetyltransferase: MSBRW_2914.
* Propanoate <=> Propanoyl phosphate. ATP + Propanoate <=> ADP + Propanoyl phosphate (R01353, EC 2.7.2.1). Catalysed by acetate kinase: MSBRW_2915.
* beta-Alanine <=> 3-Oxopropanoate. beta-Alanine + 2-Oxoglutarate <=> 3-Oxopropanoate + L-Glutamate (R00908, EC 2.6.1.19). Catalysed by 4-aminobutyrate aminotransferase: MSBRW_2362.

Compounds on the reference map, across all species:
Acetyl-CoA; Succinate; Thiamin diphosphate; Malonyl-CoA; Succinyl-CoA; beta-Alanine; Propanoyl-CoA; 2-Oxobutanoate; Glycerone phosphate; Propanoate; (S)-Lactate; 3-Oxopropanoate; (S)-Lactaldehyde; Propanal; Acrylic acid; Methylglyoxal; Propane-1,2-diol; (S)-Methylmalonyl-CoA; Propynoate; Lactoyl-CoA; Propenoyl-CoA; 3-Hydroxypropanoate; (R)-Methylmalonyl-CoA; Methylmalonate; 2-Methylcitrate; beta-Alanyl-CoA; Propanoyl phosphate; (Z)-But-2-ene-1,2,3-tricarboxylate; (2S,3R)-3-Hydroxybutane-1,2,3-tricarboxylate; Hydroxyacetone; 3-Hydroxypropionyl-CoA; Propane-1-ol; Propionyladenylate; 2-Hydroxybutanoic acid; 3-Oxopropionyl-CoA; (S)-Methylmalonate semialdehyde; Enzyme N6-(lipoyl)lysine; Enzyme N6-(dihydrolipoyl)lysine; 2-(alpha-Hydroxypropyl)thiamine diphosphate; Enzyme N6-(S-propyldihydrolipoyl)lysine; 2-Methyl-trans-aconitate

Related pathways:
* Glycolysis / Gluconeogenesis; Citrate cycle (TCA cycle); Glycine, serine and threonine metabolism; Cysteine and methionine metabolism; Valine, leucine and isoleucine degradation; beta-Alanine metabolism; Pyruvate metabolism; C5-Branched dibasic acid metabolism; Pantothenate and CoA biosynthesis
